Organism: Escherichia coli (strain SE11)
Category: Metabolite Pathway / Metabolic
Propagated by homology from SMP0641457

Summary
Phospholipids are membrane components in E. coli. The major phospholipids of E. coli are phosphatidylethanolamine, phosphatidylglycerol, and cardiolipin. All phospholipids contain sn-glycerol-3-phosphate esterified with fatty acids at the sn-1 and sn-2 positions. The reaction starts from a glycerone phosphate (dihydroxyacetone phosphate) produced in glycolysis. The glycerone phosphate is transformed into an sn-glycerol 3-phosphate (glycerol 3 phosphate) by NADPH-driven glycerol-3-phosphate dehydrogenase. sn-Glycerol 3-phosphate is transformed to a 1-acyl-sn-glycerol 3-phosphate (lysophosphatidic acid). This can be achieved by an sn-glycerol-3-phosphate acyltransferase that interacts either with a long-chain acyl-CoA or with an acyl-[acp]. The 1-acyl-sn-glycerol 3-phosphate is transformed into a 1,2-diacyl-sn-glycerol 3-phosphate (phosphatidic acid) through a 1-acylglycerol-3-phosphate O-acyltransferase. This compound is then converted into a CPD-diacylglycerol through a CTP phosphatidate cytididyltransferase. CPD-diacylglycerol can be transformed either into an L-1-phosphatidylserine or an L-1-phosphatidylglycerol-phosphate through a phosphatidylserine synthase or a phosphatidylglycerophosphate synthase, respectively. The L-1-phosphatidylserine transforms into L-1-phosphatidylethanolamine through a phosphatidylserine decarboxylase. On the other hand, L-1-phosphatidylglycerol-phosphate gets transformed into an L-1-phosphatidyl-glycerol through a phosphatidylglycerophosphatase. These 2 products combine to produce a cardiolipin and an ethanolamine. The L-1 phosphatidyl-glycerol can also interact with cardiolipin synthase resulting in a glycerol and a cardiolipin.

Pathway: Cardiolipin Biosynthesis CL(16:1(9Z)/15:0cycw5/16:1(9Z)/14:0) (SMP0670297)